A KEGG organism pathway
Organism: Helicobacter pylori UM298 (Prokaryotes > Bacteria > Campylobacterota > Helicobacter)
The steps and any description are KEGG's general ones. This genome's genes are matched to them by orthology.

## Reactions
3-Oxohexanoyl-CoA <=> Butanoyl-CoA + Acetyl-CoA. Acetyl-CoA + Butanoyl-CoA <=> CoA + 3-Oxohexanoyl-CoA (R01177, EC 2.3.1.9). Catalysed by acetyl-CoA C-acetyltransferase: K748_00640.
Acetoacetyl-CoA <=> Acetyl-CoA. 2 Acetyl-CoA <=> CoA + Acetoacetyl-CoA (R00238, EC 2.3.1.9). Catalysed by acetyl-CoA C-acetyltransferase: K748_00640.

Name of this pathway: Fatty acid degradation - Helicobacter pylori UM298
KEGG pathway hem00071
Class: Metabolism > Lipid metabolism
